Butanoate metabolism in Escherichia coli MS 115 1
Subsystem of AGORA2 Escherichia coli MS 115 1, a genome-scale metabolic model of Escherichia coli MS 115 1, version 2.01. It holds 9 reactions and 8 genes.

1. (S)-3-Hydroxybutanoyl-coa[c] 3-epimerase (3HBCOAE), EC 5.1.2.3
   (S)-3-hydroxybutanoyl-CoA(4-) <=> (R)-3-hydroxybutanoyl-CoA(4-)  (cytosol)
   Genes: (HMPREF9540_RS12490 or HMPREF9540_RS07030) or (HMPREF9540_RS07030 or HMPREF9540_RS12490)
   MetaNetX MNXR6494

2. Acetyl-CoA:acetoacetyl-CoA transferase, reversible (ACACCTr), EC 2.8.3.8
   Acetoacetyl-CoA + Acetate <=> Acetoacetate + Acetyl-CoA  (cytosol)
   Genes: HMPREF9540_RS14255 and HMPREF9540_RS14255
   MetaNetX MNXR340

3. (R)-3-Hydroxybutanoate:NAD+ oxidoreductase (BDH), EC 1.1.1.30
   (R)-3-hydroxybutyrate + NAD+ <=> Acetoacetate + H+ + NADH  (cytosol)
   Genes: HMPREF9540_RS09500
   MetaNetX MNXR943

4. Acetyl-CoA:butyrate-CoA transferase, reversible (BUTCTr), EC 2.8.3.8
   Acetate + Butanoyl-CoA <=> Acetyl-CoA + Butyrate  (cytosol)
   Genes: HMPREF9540_RS14255 and HMPREF9540_RS14255
   MetaNetX MNXR980

5. glutaryl-CoA dehydrogenase (GLUTCOADH2), EC 1.3.8.6
   FAD + glutaryl-CoA(5-) + H+ => crotonoyl-CoA(4-) + CO2 + FADH2  (cytosol)
   MetaNetX MNXR83034

6. acyl-CoA dehydrogenase (butanoyl-CoA) (ACOAD1), EC 1.3.8.1
   crotonoyl-CoA(4-) + H+ + NADH <=> Butanoyl-CoA + NAD+  (cytosol)
   Genes: HMPREF9540_RS08370
   MetaNetX MNXR410

7. malate decarboxylating oxidoreductase (decarboxylating) (MALDDH), EC 1.1.1.83
   D-Malate + NAD+ => CO2 + NADH + Pyruvate  (cytosol)
   Genes: HMPREF9540_RS16010 and HMPREF9540_RS16010
   MetaNetX MNXR3382

8. succinate-semialdehyde dehydrogenase (NAD), reversible (SSALxr), EC 1.2.1.16, 1.2.1.24
   H2O + NAD+ + Succinic semialdehyde <=> 2 H+ + NADH + Succinate  (cytosol)
   Genes: HMPREF9540_RS15325
   MetaNetX MNXR4909

9. succinate-semialdehyde dehydrogenase (NADP), reversible (SSALyr), EC 1.2.1.16
   H2O + NADP+ + Succinic semialdehyde <=> 2 H+ + NADPH + Succinate  (cytosol)
   Genes: HMPREF9540_RS19350
   MetaNetX MNXR4910

Genes: HMPREF9540_RS12490, HMPREF9540_RS07030, HMPREF9540_RS14255, HMPREF9540_RS08370, HMPREF9540_RS09500, HMPREF9540_RS16010, HMPREF9540_RS15325, HMPREF9540_RS19350